One subsystem of . (ModelSEED/MicrobiomeNotebooks), a genome-scale metabolic model of Desulfovibrio piger ATCC 29098: 6 reactions.
The model file names no subsystems; reactions are grouped by the subsystem or pathway that their identifiers have in BiGG, VMH, KEGG or MetaCyc, so a group may be only a fragment of its pathway.

1. rxn43971_c0, EC 4.2.3.153
   2 Glyceraldehyde3-phosphate => (4-formyl-2-furyl)methyl phosphate + 2 H2O + Phosphate  (cytosol)

2. rxn47122_c0, EC 2.6.1.108
   L-Alanine + (4-formyl-2-furyl)methyl phosphate => 2-methylamine-furan phosphate + Pyruvate  (cytosol)

3. rxn48557_c0, EC 2.7.4.31
   ATP + H+ + 2-methylamine-furan phosphate => 5-(aminomethyl)-3-furanmethanol diphosphate + ADP  (cytosol)

4. rxn41725_c0, EC 2.5.1.131
   (2S)-2-azaniumyl-5-{[2-(4-hydroxyphenyl)ethyl]amino}-5-oxopentanoate + 5-(aminomethyl)-3-furanmethanol diphosphate => PPi + H+ + (2S)-2-azaniumyl-5-{[2-(4-{[5-(azaniumylmethyl)furan-3-yl]methoxy}phenyl)ethyl]amino}-5-oxopentanoate  (cytosol)

5. rxn42902_c0
   (2S)-2-azaniumyl-5-{[2-(4-{[5-(azaniumylmethyl)furan-3-yl]methoxy}phenyl)ethyl]amino}-5-oxopentanoate + 2 L-Glutamate => 2 H2O + methanofuran b  (cytosol)

6. rxn47516_c0, EC 6.3.4.24
   ATP + L-Glutamate + Tyramine => (2S)-2-azaniumyl-5-{[2-(4-hydroxyphenyl)ethyl]amino}-5-oxopentanoate + ADP + Phosphate + H+  (cytosol)

Subsystem: methanofuran biosynthesis